AGORA2 Delftia acidovorans CCUG 274B: Fatty acid oxidation
Organism: Delftia acidovorans CCUG 274B
30 reactions and 59 genes.

1. acetyl-CoA C-acyltransferase (butanoyl-CoA) (r) (ACACT2r), EC 2.3.1.16
   Acetyl-CoA + Butanoyl-CoA <-> 3-Oxohexanoyl-CoA + Coenzyme A  (cytosol)
   Genes: (HMPREF9701_RS16650 or HMPREF9701_RS20590 or HMPREF9701_RS13280 or HMPREF9701_RS23325 or HMPREF9701_RS23890 or HMPREF9701_RS26430 or HMPREF9701_RS27195 or HMPREF9701_RS19070 or HMPREF9701_RS05960 or HMPREF9701_RS29595) or (WP_016446899.1 or HMPREF9701_RS29595 or HMPREF9701_RS23890 or HMPREF9701_RS20325 or HMPREF9701_RS26430 or WP_016446755.1 or HMPREF9701_RS16650 or HMPREF9701_RS10645 or WP_016449218.1 or HMPREF9701_RS13280 or HMPREF9701_RS23325 or HMPREF9701_RS05960 or WP_016445928.1 or WP_016448272.1 or HMPREF9701_RS27195 or WP_016450017.1 or WP_012203324.1 or WP_016450248.1 or WP_016450521.1 or WP_016447274.1 or HMPREF9701_RS20590)

2. acetyl-CoA C-acyltransferase (hexanoyl-CoA) (r) (ACACT3r), EC 2.3.1.16
   Acetyl-CoA + Hexanoyl-CoA (n-C6:0CoA) <-> 3-Oxooctanoyl-CoA + Coenzyme A  (cytosol)
   Genes: HMPREF9701_RS19070 or HMPREF9701_RS27195 or HMPREF9701_RS29595 or HMPREF9701_RS05960 or HMPREF9701_RS23325 or HMPREF9701_RS13280 or HMPREF9701_RS20590 or HMPREF9701_RS16650 or HMPREF9701_RS26430 or HMPREF9701_RS23890

3. acetyl-CoA C-acyltransferase (octanoyl-CoA) (r) (ACACT4r), EC 2.3.1.16
   Acetyl-CoA + Octanoyl-CoA (n-C8:0CoA) <-> 3-Oxodecanoyl-CoA + Coenzyme A  (cytosol)
   Genes: HMPREF9701_RS27195 or HMPREF9701_RS19070 or HMPREF9701_RS05960 or HMPREF9701_RS29595 or HMPREF9701_RS16650 or HMPREF9701_RS20590 or HMPREF9701_RS13280 or HMPREF9701_RS23325 or HMPREF9701_RS23890 or HMPREF9701_RS26430

4. acetyl-CoA C-acyltransferase (decanoyl-CoA) (r) (ACACT5r), EC 2.3.1.16
   Acetyl-CoA + Decanoyl-CoA (n-C10:0CoA) <-> 3-Oxododecanoyl-CoA + Coenzyme A  (cytosol)
   Genes: HMPREF9701_RS27195 or HMPREF9701_RS19070 or HMPREF9701_RS05960 or HMPREF9701_RS29595 or HMPREF9701_RS16650 or HMPREF9701_RS13280 or HMPREF9701_RS20590 or HMPREF9701_RS23325 or HMPREF9701_RS23890 or HMPREF9701_RS26430

5. acetyl-CoA C-acyltransferase (dodecanoyl-CoA) (r) (ACACT6r), EC 2.3.1.16
   Acetyl-CoA + Dodecanoyl-CoA (n-C12:0CoA) <-> 3-Oxotetradecanoyl-CoA + Coenzyme A  (cytosol)
   Genes: HMPREF9701_RS26430 or HMPREF9701_RS23890 or HMPREF9701_RS23325 or HMPREF9701_RS13280 or HMPREF9701_RS20590 or HMPREF9701_RS16650 or HMPREF9701_RS29595 or HMPREF9701_RS05960 or HMPREF9701_RS19070 or HMPREF9701_RS27195

6. acetyl-CoA C-acyltransferase (tetradecanoyl-CoA) (r) (ACACT7r), EC 2.3.1.16
   Acetyl-CoA + Tetradecanoyl-CoA (n-C14:0CoA) <-> 3-oxopalmitoyl-CoA(4-) + Coenzyme A  (cytosol)
   Genes: HMPREF9701_RS23890 or HMPREF9701_RS26430 or HMPREF9701_RS16650 or HMPREF9701_RS23325 or HMPREF9701_RS20590 or HMPREF9701_RS13280 or HMPREF9701_RS05960 or HMPREF9701_RS29595 or HMPREF9701_RS27195 or HMPREF9701_RS19070

7. Acylcoa Hydrolase, Cis, Cis-11, 14-Eicosadienoyl Coenzyme A (CE4843HYDc)
   cis,cis-11,14-eicosadienoyl-CoA + Water -> Coenzyme A + Cis,Cis-11,14-Eicosadienoic Acid + proton  (cytosol)
   Genes: WP_013803440.1 or HMPREF9701_RS19995

8. (13Z,16Z)-Docosadi-13,16-enoyl-CoA hydrolase (DCOAH)
   (13Z,16Z)-Docosadi-13,16-enoyl-CoA + Water <-> Coenzyme A + 13,16-Docosadienoic acid + 2 proton  (cytosol)
   Genes: WP_013803440.1 or HMPREF9701_RS19995

9. fatty-acyl-ACP hydrolase (FA80ACPHi), EC 3.1.2.21
   Water + Octanoyl-ACP (n-C8:0ACP) -> acyl carrier protein + proton + octanoate (n-C8:0)  (cytosol)
   Genes: WP_013803440.1 or HMPREF9701_RS19995

10. Acetyl Coenzyme A Acp Transacylase (ACOATA), EC 2.3.1.38
   acyl carrier protein + Acetyl-CoA <-> Acetyl-ACP + Coenzyme A  (cytosol)
   Genes: (HMPREF9701_RS26290 or HMPREF9701_RS26295 or HMPREF9701_RS03390) and HMPREF9701_RS03410

11. fatty-acyl-ACP hydrolase (FAACPH)
   Decanoyl-ACP (n-C10:0ACP) + Water <-> acyl carrier protein + caprate + proton  (cytosol)
   Genes: WP_013803440.1 or HMPREF9701_RS19995

12. Malonyl Coenzyme A-Acp Transacylase (MCOATA), EC 2.3.1.85
   acyl carrier protein + Malonyl-CoA <-> Coenzyme A + Malonyl-[acyl-carrier protein]  (cytosol)
   Genes: HMPREF9701_RS03405 or HMPREF9701_RS01665 or WP_034399417.1

13. fatty-acid-CoA thioesterase (hexadecanoate) (FACOAE160), EC 3.1.2.2, 3.1.2.22
   Water + Palmitoyl-CoA (n-C16:0CoA) -> Coenzyme A + proton + Hexadecanoate (n-C16:0)  (cytosol)
   Genes: WP_013802704.1 or HMPREF9701_RS21615

14. fatty-acid-CoA thioesterase (octadecanoate) (FACOAE180), EC 3.1.2.2
   Water + Stearoyl-CoA (n-C18:0CoA) -> Coenzyme A + proton + octadecanoate (n-C18:0)  (cytosol)
   Genes: HMPREF9701_RS21615 or WP_013802704.1

15. fatty-acid-CoA thioesterase (octadecenoate) (FACOAE181)
   Water + Octadecenoyl-CoA (n-C18:1CoA) -> Coenzyme A + proton + octadecenoate (n-C18:1)  (cytosol)
   Genes: WP_013802704.1 or HMPREF9701_RS21615

16. (3S)-3-Hydroxyacyl-CoA:NAD+ oxidoreductase (HACLCOAOR)
   (S)-3-Hydroxyacyl-CoA + Nicotinamide adenine dinucleotide <-> 3-Oxoacyl-CoA + proton + Nicotinamide adenine dinucleotide - reduced  (cytosol)
   Genes: HMPREF9701_RS26425 or WP_016446754.1 or WP_016446430.1 or WP_016450298.1 or HMPREF9701_RS23140 or WP_034400129.1 or HMPREF9701_RS20585 or HMPREF9701_RS23895 or HMPREF9701_RS23320 or HMPREF9701_RS26245 or HMPREF9701_RS05665

17. (3R)-3-Hydroxyacyl-CoA:NADP+ oxidoreductase (HACOAOR)
   Nicotinamide adenine dinucleotide phosphate + (R)-3-Hydroxyacyl-CoA <-> 3-Oxoacyl-CoA + proton + Nicotinamide adenine dinucleotide phosphate - reduced  (cytosol)
   Genes: HMPREF9701_RS27200 or HMPREF9701_RS16655 or HMPREF9701_RS26300

18. (S)-3-Hydroxybutanoyl-CoA:NADP+ oxidoreductase (HBCOAOR)
   3-Hydroxybutanoyl-CoA + Nicotinamide adenine dinucleotide phosphate <-> Acetoacetyl-CoA + 2 proton + Nicotinamide adenine dinucleotide phosphate - reduced  (cytosol)
   Genes: HMPREF9701_RS05665 or WP_012207762.1 or WP_016446720.1 or WP_016448220.1 or WP_016446551.1 or HMPREF9701_RS24550 or WP_016450038.1 or HMPREF9701_RS19175

19. Palmitoyl Coenzyme A Hydrolase (HMR_0350), EC 3.1.2.2
   Water + alpha-Linolenoyl-CoA -> Coenzyme A + proton + alpha-linolenate  (cytosol)
   Genes: HMPREF9701_RS21615 or WP_013802704.1

20. Palmitoyl Coenzyme A Hydrolase (HMR_0362), EC 3.1.2.2
   Water + timnodonyl coenzyme A -> Coenzyme A + proton + timnodonic acid C20:5, n-3  (cytosol)
   Genes: HMPREF9701_RS21615 or WP_013802704.1

21. Palmitoyl Coenzyme A Hydrolase (HMR_0366), EC 3.1.2.2
   clupanodonyl CoA + Water -> clupanodonic acid + Coenzyme A + proton  (cytosol)
   Genes: WP_013803440.1 or HMPREF9701_RS19995

22. Palmitoyl Coenzyme A Hydrolase (HMR_0378), EC 3.1.2.2
   cervonyl coenzyme A + Water -> Coenzyme A + cervonic acid, C22:6 n-3 + proton  (cytosol)
   Genes: HMPREF9701_RS21615 or WP_013802704.1

23. Palmitoyl Coenzyme A Hydrolase (HMR_0382), EC 3.1.2.2
   11Z,14Z,17Z-Eicosatrienoyl Coenzyme A + Water -> 11,14,17-Eicosatrienoic acid + Coenzyme A + proton  (cytosol)
   Genes: WP_013803440.1 or HMPREF9701_RS19995

24. Palmitoyl Coenzyme A Hydrolase (HMR_0398), EC 3.1.2.2
   Water + linoleic coenzyme A -> Coenzyme A + proton + linoleate  (cytosol)
   Genes: HMPREF9701_RS21615 or WP_013802704.1

25. Palmitoyl Coenzyme A Hydrolase (HMR_0402), EC 3.1.2.2
   Water + gamma-linolenoyl-CoA(4-) -> Coenzyme A + proton + gamma-linolenate  (cytosol)
   Genes: HMPREF9701_RS21615 or WP_013802704.1

26. Palmitoyl Coenzyme A Hydrolase (HMR_0406), EC 3.1.2.2
   dihomo-gamma-linolenyl coenzyme A + Water -> Coenzyme A + dihomo-gamma-linolenic acid (n-6) + proton  (cytosol)
   Genes: HMPREF9701_RS21615 or WP_013802704.1

27. Palmitoyl Coenzyme A Hydrolase (HMR_0410), EC 3.1.2.2
   arachidonoyl-CoA(4-) + Water -> arachidonate + Coenzyme A + proton  (cytosol)
   Genes: WP_013802704.1 or HMPREF9701_RS21615

28. Palmitoyl Coenzyme A Hydrolase (HMR_0414), EC 3.1.2.2
   adrenyl coenzyme A + Water -> adrenic acid + Coenzyme A + proton  (cytosol)
   Genes: WP_013803440.1 or HMPREF9701_RS19995

29. (9Z,11E,15Z)-(13S)-hydroperoxyoctadeca-9,11,15-trienoate 12,13-hydro-lyase [(9Z,15Z)-(13S)-12,13-epoxyoctadeca-9,11,15-trienoate... <Preview truncated at 128 characters> (HPODTNT)
   (9Z,11E,14Z)-(13S)-13-Hydroperoxyoctadeca-9,11,14-trienoic acid <-> (9Z,15Z)-(13S)-12,13-Epoxyoctadeca-9,11,15-trienoic acid + Water  (cytosol)
   Genes: WP_016445788.1

30. Palmitoyl-CoA:retinol O-acyltransferase (PCOAAT)
   O2 + Palmitoyl-CoA (n-C16:0CoA) + All-trans-Retinol -> Retinyl Palmitate + Coenzyme A + Water  (cytosol)
   Genes: HMPREF9701_RS19395 or WP_016449528.1 or HMPREF9701_RS14920 or WP_016450078.1

Genes: HMPREF9701_RS16650, HMPREF9701_RS20590, HMPREF9701_RS13280, HMPREF9701_RS23325, HMPREF9701_RS23890, HMPREF9701_RS26430, HMPREF9701_RS27195, HMPREF9701_RS19070, HMPREF9701_RS05960, HMPREF9701_RS29595, WP_016446899.1, HMPREF9701_RS20325, WP_016446755.1, HMPREF9701_RS10645, WP_016449218.1, WP_016445928.1, WP_016448272.1, WP_016450017.1, WP_012203324.1, WP_016450248.1, WP_016450521.1, WP_016447274.1, HMPREF9701_RS26290, HMPREF9701_RS26295, HMPREF9701_RS03390, HMPREF9701_RS03410, WP_013803440.1, HMPREF9701_RS19995, WP_013802704.1, HMPREF9701_RS21615, HMPREF9701_RS26425, WP_016446754.1, WP_016446430.1, WP_016450298.1, HMPREF9701_RS23140, WP_034400129.1, HMPREF9701_RS20585, HMPREF9701_RS23895, HMPREF9701_RS23320, HMPREF9701_RS26245, HMPREF9701_RS05665, HMPREF9701_RS27200, HMPREF9701_RS16655, HMPREF9701_RS26300, WP_012207762.1, WP_016446720.1, WP_016448220.1, WP_016446551.1, HMPREF9701_RS24550, WP_016450038.1, HMPREF9701_RS19175, WP_016445788.1, HMPREF9701_RS03405, HMPREF9701_RS01665, WP_034399417.1, HMPREF9701_RS19395, WP_016449528.1, HMPREF9701_RS14920, WP_016450078.1